Citrate cycle (TCA cycle) - Bifidobacterium breve S27
KEGG pathway bbrs00020
Organism: Bifidobacterium breve S27 (Prokaryotes > Bacteria > Actinomycetota > Bifidobacterium)
Genes are placed on KEGG's reference pathway by orthology. The organism may not use every step.
Class: Metabolism > Carbohydrate metabolism

The citrate cycle (TCA cycle, Krebs cycle) is an important aerobic pathway for the final steps of the oxidation of carbohydrates and fatty acids. The cycle starts with acetyl-CoA, the activated form of acetate, derived from glycolysis and pyruvate oxidation for carbohydrates and from beta oxidation of fatty acids. The two-carbon acetyl group in acetyl-CoA is transferred to the four-carbon compound of oxaloacetate to form the six-carbon compound of citrate. In a series of reactions two carbons in citrate are oxidized to CO2 and the reaction pathway supplies NADH for use in the oxidative phosphorylation and other metabolic processes. The pathway also supplies important precursor metabolites including 2-oxoglutarate. At the end of the cycle the remaining four-carbon part is transformed back to oxaloacetate. According to the genome sequence data, many organisms seem to lack genes for the full cycle, but contain genes for specific segments.

Citrate cycle, first carbon oxidation, oxaloacetate => 2-oxoglutarate (module M00010, complete in this genome)
1) Oxaloacetate + Acetyl-CoA <=> Citrate. Citrate + CoA <=> Acetyl-CoA + H2O + Oxaloacetate (R00351, EC 2.3.3.1). Catalysed by citrate synthase: gltA (BS27_1486).
2) Citrate <=> Isocitrate. Citrate <=> cis-Aconitate + H2O (R01325, EC 4.2.1.3). Catalysed by aconitate hydratase A / 2-methylisocitrate dehydratase: acn (BS27_1217). Then: Isocitrate <=> cis-Aconitate + H2O (R01900, EC 4.2.1.3). Catalysed by aconitate hydratase A / 2-methylisocitrate dehydratase: acn. Alternatively: Citrate <=> Isocitrate (R01324, EC 4.2.1.3). Catalysed by aconitate hydratase A / 2-methylisocitrate dehydratase: acn.
3) Isocitrate => 2-Oxoglutarate. Isocitrate + NADP+ <=> Oxalosuccinate + NADPH + H+ (R01899, EC 1.1.1.42). Catalysed by isocitrate dehydrogenase: icdA (BS27_1087). Then: Oxalosuccinate <=> 2-Oxoglutarate + CO2 (R00268, EC 1.1.1.42). Catalysed by isocitrate dehydrogenase: icdA. Alternatively: Isocitrate + NADP+ <=> 2-Oxoglutarate + CO2 + NADPH + H+ (R00267, EC 1.1.1.42). Catalysed by isocitrate dehydrogenase: icdA.

Citrate cycle (TCA cycle, Krebs cycle) (module M00009, partly present)
1) Acetyl-CoA + Oxaloacetate <=> Citrate. Reaction R00351 (gltA), as in step 1 of module M00010.
2) Citrate <=> Isocitrate. Reaction R01325 (acn), as in step 2 of module M00010. Then: Reaction R01900 (acn), as in step 2 of module M00010. Alternatively: Reaction R01324 (acn), as in step 2 of module M00010.
3) Isocitrate => 2-Oxoglutarate. Reaction R01899 (icdA), as in step 3 of module M00010. Then: Reaction R00268 (icdA), as in step 3 of module M00010. Alternatively: Reaction R00267 (icdA), as in step 3 of module M00010.
4) 2-Oxoglutarate + Enzyme N6-(lipoyl)lysine => [Dihydrolipoyllysine-residue succinyltransferase] S-succinyldihydrolipoyllysine. Reaction R00621 then R03316 or R01700. No gene is listed for this step.
5) [Dihydrolipoyllysine-residue succinyltransferase] S-succinyldihydrolipoyllysine <=> Succinyl-CoA + Enzyme N6-(dihydrolipoyl)lysine. Reaction R02570. No gene is listed for this step.
6) Enzyme N6-(dihydrolipoyl)lysine <=> Enzyme N6-(lipoyl)lysine. Enzyme N6-(dihydrolipoyl)lysine + NAD+ <=> Enzyme N6-(lipoyl)lysine + NADH + H+ (R07618, EC 1.8.1.4). Catalysed by dihydrolipoyl dehydrogenase: pdhD (BS27_0674).
7) Succinyl-CoA <=> Succinate. ATP + Succinate + CoA <=> ADP + Orthophosphate + Succinyl-CoA (R00405, EC 6.2.1.5). Catalysed by succinyl-CoA synthetase alpha subunit: sucD (BS27_1020); succinyl-CoA synthetase beta subunit: sucC (BS27_1019).
8) Succinate <=> Fumarate. Quinone + Succinate <=> Hydroquinone + Fumarate (R02164, EC 1.3.5.1). Catalysed by succinate dehydrogenase flavoprotein subunit: sdhA (BS27_0811); succinate dehydrogenase iron-sulfur subunit: sdhB (BS27_0810).
9) Fumarate <=> (S)-Malate. Reaction R01082. No gene is listed for this step.
10) (S)-Malate => Oxaloacetate. Reaction R00342 or R00361. No gene is listed for this step.

Modules complete in this genome
- Citrate cycle, first carbon oxidation, oxaloacetate => 2-oxoglutarate (M00010)
